One subsystem of Automatically generated from KEGG database (eljungqvist/eciGEL), a genome-scale metabolic model of an organism or community that the file does not name: 6 reactions and 2 genes.

- ATP + CoA + Caffeate ⇌ Diphosphate + AMP + Caffeoyl-CoA in the cytosol. Caffeate:CoA ligase (AMP-forming); (EC 6.2.1.12), encoded by IB49_05325. Rhea 36302; KEGG R01943. Included by getKEGGModelForOrganism (using HMMs)
- ATP + CoA + Ferulate ⇌ Diphosphate + AMP + Feruloyl-CoA in the cytosol. Ferulate:CoA ligase (AMP-forming) (EC 6.2.1.12), encoded by IB49_05325. Rhea 36254; KEGG R02194. Included by getKEGGModelForOrganism (using HMMs)
- ATP + CoA + Sinapate ⇌ Diphosphate + AMP + Sinapoyl-CoA in the cytosol. Sinapate:CoA ligase (AMP-forming) (EC 6.2.1.12), encoded by IB49_05325. KEGG R02221. Included by getKEGGModelForOrganism (using HMMs)
- ATP + CoA + trans-Cinnamate ⇌ Diphosphate + AMP + Cinnamoyl-CoA in the cytosol. trans-Cinnamate:CoA ligase (AMP-forming) (EC 6.2.1.12), encoded by IB49_05325. KEGG R02255. Included by getKEGGModelForOrganism (using HMMs)
- H2O + cis-beta-D-Glucosyl-2-hydroxycinnamate ⇌ D-Glucose + cis-2-Hydroxycinnamate in the cytosol. beta-D-Glucosyl-2-coumarinate glucohydrolase (EC 3.2.1.21), encoded by IB49_08540. Rhea 31226; KEGG R04998. Included by getKEGGModelForOrganism (using HMMs)
- ATP + CoA + 5-Hydroxyferulic acid methyl ester ⇌ Diphosphate + AMP + 5-Hydroxyferuloyl-CoA in the cytosol. 4-coumarate:CoA ligase (AMP-forming) (EC 6.2.1.12), encoded by IB49_05325. KEGG R06583. Included by getKEGGModelForOrganism (using HMMs)

Genes: IB49_05325, IB49_08540

Subsystem: Phenylpropanoid biosynthesis